Fatty acid elongation in Anaplasma phagocytophilum str. ApWI1
Subsystem of 1359155.3 (emmamglass/Bacterial_Pathogens_GENRE_Database), a genome-scale metabolic model of Anaplasma phagocytophilum str. ApWI1. It holds 13 reactions and 2 genes.
The model file names no subsystems; reactions are grouped by the subsystem or pathway that their identifiers have in BiGG, VMH, KEGG or MetaCyc, so a group may be only a fragment of its pathway.
Identifiers like amw:U370_02815 are KEGG genes, often of other species, which seem to stand in for this genome's matching genes.

1. 3-Hydroxyacyl-Coa Dehydrogenase (C16:0) (rxn34739_c), EC 1.1.1.211, 1.1.1.35
   3-Oxopalmitoyl-CoA + NADH + H+ ⇌ (S)-3-Hydroxyhexadecanoyl-CoA + NAD  (cytosol)
   Genes: amw:U370_02815

2. Enoyl-Coa Hydratase (C16:0) (rxn34733_c), EC 4.2.1.17, 4.2.1.74
   (S)-3-Hydroxyhexadecanoyl-CoA ⇌ (2E)-Hexadecenoyl-CoA + H2O  (cytosol)
   Genes: dex:HWD60_13890

3. 3-Hydroxyacyl-Coa Dehydrogenase (C8:0) (rxn34735_c), EC 1.1.1.211, 1.1.1.35
   3-Oxooctanoyl-CoA + NADH + H+ ⇌ (S)-Hydroxyoctanoyl-CoA + NAD  (cytosol)
   Genes: amw:U370_02815

4. Enoyl-Coa Hydratase (C8:0) (rxn34729_c), EC 4.2.1.17, 4.2.1.74
   (S)-Hydroxyoctanoyl-CoA ⇌ (2E)-Octenoyl-CoA + H2O  (cytosol)
   Genes: dex:HWD60_13890

5. 3-Hydroxyacyl-Coa Dehydrogenase (C10:0) (rxn34736_c), EC 1.1.1.211, 1.1.1.35
   3-Oxodecanoyl-CoA + NADH + H+ ⇌ (S)-Hydroxydecanoyl-CoA + NAD  (cytosol)
   Genes: amw:U370_02815

6. Enoyl-Coa Hydratase (C10:0) (rxn34730_c), EC 4.2.1.17, 4.2.1.74
   (S)-Hydroxydecanoyl-CoA ⇌ (2E)-Decenoyl-CoA + H2O  (cytosol)
   Genes: dex:HWD60_13890

7. 3-Hydroxyacyl-Coa Dehydrogenase (C12:0) (rxn34737_c), EC 1.1.1.211, 1.1.1.35
   3-Oxododecanoyl-CoA + NADH + H+ ⇌ (S)-3-Hydroxydodecanoyl-CoA + NAD  (cytosol)
   Genes: amw:U370_02815

8. Enoyl-Coa Hydratase (C12:0) (rxn34731_c), EC 4.2.1.17, 4.2.1.74
   (S)-3-Hydroxydodecanoyl-CoA ⇌ (2E)-Dodecenoyl-CoA + H2O  (cytosol)
   Genes: dex:HWD60_13890

9. 3-Hydroxyacyl-Coa Dehydrogenase (C6:0) (rxn34734_c), EC 1.1.1.211, 1.1.1.35
   3-Oxohexanoyl-CoA + NADH + H+ ⇌ (S)-Hydroxyhexanoyl-CoA + NAD  (cytosol)
   Genes: amw:U370_02815

10. Enoyl-Coa Hydratase (C6:0) (rxn34728_c), EC 4.2.1.-, 4.2.1.17, 4.2.1.74
   (S)-Hydroxyhexanoyl-CoA ⇌ (2E)-Hexenoyl-CoA + H2O  (cytosol)
   Genes: dex:HWD60_13890

11. 3-Hydroxyacyl-Coa Dehydrogenase (C14:0) (rxn34738_c), EC 1.1.1.211, 1.1.1.35
   3-Oxotetradecanoyl-CoA + NADH + H+ ⇌ (S)-3-Hydroxytetradecanoyl-CoA + NAD  (cytosol)
   Genes: amw:U370_02815

12. Enoyl-Coa Hydratase (C14:0) (rxn34732_c), EC 4.2.1.17, 4.2.1.74
   (S)-3-Hydroxytetradecanoyl-CoA ⇌ (2E)-Tetradecenoyl-CoA + H2O  (cytosol)
   Genes: dex:HWD60_13890

13. (3S)-3-Hydroxyacyl-CoA hydro-lyase (rxn06216_c), EC 4.2.1.-, 4.2.1.134, 4.2.1.17
   (S)-3-Hydroxyacyl-CoA ⇌ trans-2-Enoyl-CoA + H2O  (cytosol)
   Genes: dex:HWD60_13890

Genes: amw:U370_02815, dex:HWD60_13890